Glutathione metabolism in an organism or community that the file does not name
Subsystem of P1_B3 (Mvgnu/glyclact), a genome-scale metabolic model of an organism or community that the file does not name. It holds 3 reactions and 4 genes.
The model file names no subsystems; reactions are grouped by the subsystem or pathway that their identifiers have in BiGG, VMH, KEGG or MetaCyc, so a group may be only a fragment of its pathway.

1. Glutathione peroxidase (GTHPe), EC 1.11.1.9
   2 Reduced glutathione + Hydrogen peroxide → Oxidized glutathione + 2 H2O  (extracellular space)
   Genes: BBFJKGGH_01298

2. Glutathione peridoxase (GTHPi), EC 1.11.1.9
   2 Reduced glutathione + Hydrogen peroxide → Oxidized glutathione + 2 H2O  (cytosol)
   Genes: BBFJKGGH_00359 or BBFJKGGH_01298

3. Glutathione hydralase (periplasmic) (GTHRDH_syn), EC 3.4.19.13
   Reduced glutathione + H2O → Cys Gly + L-Glutamate  (cytosol)
   Genes: BBFJKGGH_00373 or BBFJKGGH_02412